# Cardiolipin Biosynthesis CL(18:0/20:4(5Z,8Z,11Z,14Z)/20:2(11Z,14Z)/16:0) (SMP0249813)

Organism: Homo sapiens
Category: Metabolite Pathway / Metabolic

## Description
Cardiolipin (CL) is an important component of the inner mitochondrial membrane where it constitutes about 20% of the total lipid composition. It is essential for the optimal function of numerous enzymes that are involved in mitochondrial energy metabolism (Wikipedia). Cardiolipin biosynthesis occurs mainly in the mitochondria, but there also exists an alternative synthesis route for CDP-diacylglycerol that takes place in the endoplasmic reticulum. This second route may supplement this pathway. All membrane-localized enzymes are coloured dark green in the image. First, dihydroxyacetone phosphate (or glycerone phosphate) from glycolysis is used by the cytosolic enzyme glycerol-3-phosphate dehydrogenase [NAD(+)] to synthesize sn-glycerol 3-phosphate. Second, the mitochondrial outer membrane enzyme glycerol-3-phosphate acyltransferase esterifies an acyl-group to the sn-1 position of sn-glycerol 3-phosphate to form 1-acyl-sn-glycerol 3-phosphate (lysophosphatidic acid or LPA). Third, the enzyme 1-acyl-sn-glycerol-3-phosphate acyltransferase converts LPA into phosphatidic acid (PA or 1,2-diacyl-sn-glycerol 3-phosphate) by esterifying an acyl-group to the sn-2 position of the glycerol backbone. PA is then transferred to the inner mitochondrial membrane to continue cardiolipin synthesis. Fourth, magnesium-dependent phosphatidate cytidylyltransferase catalyzes the conversion of PA into CDP-diacylglycerol. Fifth, CDP-diacylglycerol--glycerol-3-phosphate 3-phosphatidyltransferase synthesizes phosphatidylglycerophosphate (PGP). Sixth, phosphatidylglycerophosphatase and protein-tyrosine phosphatase dephosphorylates PGP to form phosphatidylglycerol (PG). Last, cardiolipin synthase catalyzes the synthesis of cardiolipin by transferring a phosphatidyl group from a second CDP-diacylglycerol to PG. It requires a divalent metal cation cofactor.

## Reactions among these elements
1. Dihydroxyacetone phosphate + NADH => Glycerol 3-phosphate + NAD; catalysed by Glycerol-3-phosphate dehydrogenase [NAD(+)], cytoplasmic (GPD1)
2. LysoPA(18:0/0:0) + Arachidonyl-CoA => PA(18:0/20:4(5Z,8Z,11Z,14Z)) + Coenzyme A; catalysed by 1-Acyl-sn-glycerol-3-phosphate acyltransferase epsilon (AGPAT5)
3. Cytidine triphosphate + PA(18:0/20:4(5Z,8Z,11Z,14Z)) => Pyrophosphate + CDP-DG(18:0/20:4(5Z,8Z,11Z,14Z)); catalysed by Phosphatidate cytidylyltransferase 2 (CDS2)
4. CDP-DG(18:0/20:4(5Z,8Z,11Z,14Z)) + Glycerol 3-phosphate => PGP(18:0/20:4(5Z,8Z,11Z,14Z)) + Cytidine monophosphate; catalysed by CDP-diacylglycerol--glycerol-3-phosphate 3-phosphatidyltransferase, mitochondrial (PGS1)

## Proteins
Glycerol-3-phosphate dehydrogenase [NAD(+)], cytoplasmic (GPD1, P21695); 1-Acyl-sn-glycerol-3-phosphate acyltransferase epsilon (AGPAT5, Q9NUQ2); Phosphatidate cytidylyltransferase 2 (CDS2, O95674); CDP-diacylglycerol--glycerol-3-phosphate 3-phosphatidyltransferase, mitochondrial (PGS1, Q32NB8); Phosphatidylglycerophosphatase and protein-tyrosine phosphatase 1 (PTPMT1, Q8WUK0); Cardiolipin synthase (CRLS1, Q9UJA2); Glycerol-3-phosphate acyltransferase

## Genes in the diagram
GPAM

## Metabolites
Arachidonyl-CoA; CDP-DG(18:0/20:4(5Z,8Z,11Z,14Z)); Coenzyme A; Cytidine monophosphate; Cytidine triphosphate; Dihydroxyacetone phosphate; Glycerol 3-phosphate; Heptadecanoyl-CoA; Hydrogen Ion; LysoPA(18:0/0:0); NAD; NADH; PA(18:0/20:4(5Z,8Z,11Z,14Z)); PG(16:0/16:0); PGP(18:0/20:4(5Z,8Z,11Z,14Z)); Phosphate; Pyrophosphate; Water

## References
PMID 16678169, PMID 21173190, PMID 22409430, PMID 18238778, PMID 16460752, PMID 24549054, PMID 7772607, PMID 14702039, PMID 17974005